One subsystem of BA (cumbof/muODE), a genome-scale metabolic model of an organism or community that the file does not name: 6 reactions and 5 genes.

1. Lactose galactohydrolase, EC 3.2.1.108
   H2O + LACT -> D-Glucose + Galactose  (cytosol)
   Genes: AP009256_1_1258 or AP009256_1_1456 or AP009256_1_1631 or AP009256_1_1653 or AP009256_1_1658
   KEGG R01100, R06114; MetaNetX MNXR101000

2. Lactose galactohydrolase, EC 3.2.1.108
   H2O + beta-Lactose -> beta-D-Glucose + beta D-Galactose  (cytosol)
   Genes: AP009256_1_1258 or AP009256_1_1456 or AP009256_1_1631 or AP009256_1_1653 or AP009256_1_1658

3. Lactose galactohydrolase, EC 3.2.1.108
   H2O + LACT -> Galactose + ALPHA-D-GLUCOSE  (cytosol)
   Genes: AP009256_1_1258 or AP009256_1_1456 or AP009256_1_1631 or AP009256_1_1653 or AP009256_1_1658

4. Lactose galactohydrolase, EC 3.2.1.108
   H2O + LACT -> beta D-Galactose + ALPHA-D-GLUCOSE  (cytosol)
   Genes: AP009256_1_1258 or AP009256_1_1456 or AP009256_1_1631 or AP009256_1_1653 or AP009256_1_1658

5. Lactase, EC 3.2.1.108
   H2O + LACT -> beta-D-Glucose + beta D-Galactose  (cytosol)
   Genes: AP009256_1_1258 or AP009256_1_1456 or AP009256_1_1631 or AP009256_1_1653 or AP009256_1_1658

6. Lactose galactohydrolase, EC 3.2.1.108
   H2O + beta-Lactose -> D-Glucose + Galactose  (cytosol)
   Genes: AP009256_1_1258 or AP009256_1_1456 or AP009256_1_1631 or AP009256_1_1653 or AP009256_1_1658

Genes: AP009256_1_1258, AP009256_1_1456, AP009256_1_1631, AP009256_1_1653, AP009256_1_1658

Subsystem: lactose degradation III